One subsystem of EMBL GEMs Sphingomonas phyllosphaerae 5 2, a genome-scale metabolic model of Sphingomonas phyllosphaerae 5 2: 20 reactions and 20 genes.
The model file names no subsystems; reactions are grouped by the subsystem or pathway that their identifiers have in BiGG, VMH, KEGG or MetaCyc, so a group may be only a fragment of its pathway.

- L-Aspartate + GTP + IMP => N6-(1,2-Dicarboxyethyl)-AMP + GDP + 2 H+ + Phosphate in the cytosol. Adenylosuccinate synthase (EC 6.3.4.4), encoded by WP_022687972.1.
- N6-(1,2-Dicarboxyethyl)-AMP <=> AMP + Fumarate in the cytosol. Adenylsuccinate lyase (EC 4.3.2.2), encoded by WP_022687727.1.
- (S)-2-[5-Amino-1-(5-phospho-D-ribosyl)imidazole-4-carboxamido]succinate <=> 5-Amino-1-(5-Phospho-D-ribosyl)imidazole-4-carboxamide + Fumarate in the cytosol. Adenylosuccinate lyase (EC 4.3.2.2), encoded by WP_022687727.1.
- 10-Formyltetrahydrofolate + 5-Amino-1-(5-Phospho-D-ribosyl)imidazole-4-carboxamide <=> 5-Formamido-1-(5-phospho-D-ribosyl)imidazole-4-carboxamide + 5,6,7,8-Tetrahydrofolate in the cytosol. Phosphoribosylaminoimidazolecarboxamide formyltransferase (EC 2.1.2.3), encoded by WP_022688089.1.
- H2O + IMP <=> 5-Formamido-1-(5-phospho-D-ribosyl)imidazole-4-carboxamide in the cytosol. IMP cyclohydrolase (EC 3.5.4.10), encoded by WP_022688089.1.
- 10-Formyltetrahydrofolate + N1-(5-Phospho-D-ribosyl)glycinamide <=> N2-Formyl-N1-(5-phospho-D-ribosyl)glycinamide + H+ + 5,6,7,8-Tetrahydrofolate in the cytosol. Phosphoribosylglycinamide formyltransferase (EC 2.1.2.2), encoded by WP_022686324.1.
- ATP + N2-Formyl-N1-(5-phospho-D-ribosyl)glycinamide + L-Glutamine + H2O => ADP + 2-(Formamido)-N1-(5-phospho-D-ribosyl)acetamidine + L-Glutamate + H+ + Phosphate in the cytosol. Phosphoribosylformylglycinamidine synthase (EC 6.3.5.3), encoded by WP_022687619.1.
- ATP + 2-(Formamido)-N1-(5-phospho-D-ribosyl)acetamidine => ADP + 5-amino-1-(5-phospho-D-ribosyl)imidazole + 2 H+ + Phosphate in the cytosol. Phosphoribosylaminoimidazole synthase (EC 6.3.3.1), encoded by WP_022686325.1.
- L-Aspartate + Carbamoyl phosphate => N-Carbamoyl-L-aspartate + H+ + Phosphate in the cytosol. Aspartate carbamoyltransferase (EC 2.1.3.2), encoded by WP_028056911.1.
- (S)-Dihydroorotate + H2O <=> N-Carbamoyl-L-aspartate + H+ in the cytosol. Dihydroorotase (EC 3.5.2.3), encoded by WP_022684964.1 or WP_022687248.1 or WP_051148429.1.
- ATP + L-Glutamine + H2O + UTP => ADP + CTP + L-Glutamate + 2 H+ + Phosphate in the cytosol. CTP synthase (glutamine) (EC 6.3.4.2), encoded by WP_022686971.1.
- (S)-Dihydroorotate + Ubiquinone-8 => Orotate + Ubiquinol-8 in the cytosol. Dihydoorotic acid dehydrogenase (quinone8), no gene assigned.
- Orotidine 5'-phosphate + Diphosphate <=> Orotate + 5-Phospho-alpha-D-ribose 1-diphosphate in the cytosol. Orotate phosphoribosyltransferase (EC 2.4.2.10), encoded by WP_028057097.1.
- L-Glutamine + H2O + 5-Phospho-alpha-D-ribose 1-diphosphate => L-Glutamate + Diphosphate + 5-Phospho-beta-D-ribosylamine in the cytosol. Glutamine phosphoribosyldiphosphate amidotransferase (EC 2.4.2.14), encoded by WP_022686532.1.
- ATP + Glycine + 5-Phospho-beta-D-ribosylamine <=> ADP + N1-(5-Phospho-D-ribosyl)glycinamide + H+ + Phosphate in the cytosol. Phosphoribosylglycinamide synthase (EC 6.3.4.13), encoded by WP_022686325.1 or WP_022687404.1.
- H2O + IMP + NAD+ => H+ + NADH + Xanthosine 5'-phosphate in the cytosol. IMP dehydrogenase (EC 1.1.1.205), encoded by WP_022684856.1 or WP_022686555.1.
- ATP + Ammonium + Xanthosine 5'-phosphate => AMP + GMP + 2 H+ + Diphosphate in the cytosol. GMP synthase (EC 6.3.5.2), encoded by WP_022685320.1 or WP_022687037.1.
- ATP + L-Glutamine + H2O + Xanthosine 5'-phosphate => AMP + L-Glutamate + GMP + 2 H+ + Diphosphate in the cytosol. GMP synthase (EC 6.3.5.2), encoded by WP_022685320.1 or WP_022687037.1.
- H+ + Orotidine 5'-phosphate => CO2 + UMP in the cytosol. Orotidine-5'-phosphate decarboxylase (EC 4.1.1.23), encoded by WP_022686467.1.
- 5-amino-1-(5-phospho-D-ribosyl)imidazole-4-carboxylate + L-Aspartate + ATP => (S)-2-[5-Amino-1-(5-phospho-D-ribosyl)imidazole-4-carboxamido]succinate + ADP + H+ + Phosphate in the cytosol. Phosphoribosylaminoimidazolesuccinocarboxamide synthase (EC 6.3.2.6), encoded by WP_022687698.1.

Genes: WP_022687727.1, WP_022687972.1, WP_022688089.1, WP_028056911.1, WP_022686971.1, WP_022684964.1, WP_022687248.1, WP_051148429.1, WP_022686324.1, WP_022686532.1, WP_022685320.1, WP_022687037.1, WP_022684856.1, WP_022686555.1, WP_022686467.1, WP_028057097.1, WP_022686325.1, WP_022687404.1, WP_022687698.1, WP_022687619.1

Subsystem: Purine and Pyrimidine Biosynthesis